S23_minglc_871_04-11-2021 (andreas-wagner-uzh/community-assembly-2022): Methane metabolism
Organism: an organism or community that the file does not name
9 reactions.
The model file names no subsystems; reactions are grouped by the subsystem or pathway that their identifiers have in BiGG, VMH, KEGG or MetaCyc, so a group may be only a fragment of its pathway.

- H2O + Formylmethanofuran => for + Methanofuran in the cytosol. rxn07849, no gene assigned.
- Formaldehyde + H4MPT => H2O + 5,10-Methylenetetrahydromethanopterin in the cytosol. rxn07847, no gene assigned.
- H2 + 5,10-Methenyltetrahydromethanopterin <=> H+ + 5,10-Methylenetetrahydromethanopterin in the cytosol. hydrogen:N5,N10-methenyltetraydromethanopterin oxidoreductase, no gene assigned.
- H+ + Coenzyme F420 + 5,10-Methylenetetrahydromethanopterin <=> Reduced coenzyme F420 + 5,10-Methenyltetrahydromethanopterin in the cytosol. 5,10-Methylenetetrahydromethanopterin:coenzyme-F420 oxidoreductase, no gene assigned.
- H2 + Coenzyme F420 <=> Reduced coenzyme F420 in the cytosol. Hydrogen:(acceptor) oxidoreductase, no gene assigned.
- NADH + O2 + H+ + tma => H2O + NAD + tmao in the cytosol. rxn03899, no gene assigned.
- 3-Sulfopyruvate <=> CO2 + Sulfoacetaldehyde in the cytosol. sulfopyruvate carboxy-lyase, no gene assigned.
- D-arabino-6-Phospho-hex-3-ulose <=> D-fructose-6-phosphate in the cytosol. rxn03644, no gene assigned.
- NADH + O2 + H+ + Methane => H2O + NAD + meoh in the cytosol. Methane,NADH:oxygen oxidoreductase (hydroxylating), no gene assigned.